A KEGG organism pathway
Organism: Streptococcus pyogenes M1 476 (serotype M1) (Prokaryotes > Bacteria > Bacilli > Streptococcus)
The steps and any description are KEGG's general ones. This genome's genes are matched to them by orthology.
Only part of this genome's gene assignments is listed here.

Reactions
1D-myo-Inositol 3-phosphate => myo-Inositol. 1D-myo-Inositol 3-phosphate + H2O <=> myo-Inositol + Orthophosphate (R01187, EC 3.1.3.25). Catalysed by myo-inositol-1(or 4)-monophosphatase: M1GAS476_1015.
Inositol 1-phosphate => myo-Inositol. Inositol 1-phosphate + H2O <=> myo-Inositol + Orthophosphate (R01185, EC 3.1.3.25). Catalysed by myo-inositol-1(or 4)-monophosphatase: M1GAS476_1015.
Glycerone phosphate => D-Glyceraldehyde 3-phosphate. D-Glyceraldehyde 3-phosphate <=> Glycerone phosphate (R01015, EC 5.3.1.1). Catalysed by triosephosphate isomerase (TIM): tpiA (M1GAS476_0562).
myo-Inositol 4-phosphate => myo-Inositol. myo-Inositol 4-phosphate + H2O <=> myo-Inositol + Orthophosphate (R01186, EC 3.1.3.25). Catalysed by myo-inositol-1(or 4)-monophosphatase: M1GAS476_1015.

Name of this pathway: Inositol phosphate metabolism - Streptococcus pyogenes M1 476 (serotype M1)
KEGG pathway spym00562
Class: Metabolism > Carbohydrate metabolism
